Cell wall biosynthesis in Blautia wexlerae DSM 19850
Subsystem of AGORA2 Blautia wexlerae DSM 19850, a genome-scale metabolic model of Blautia wexlerae DSM 19850, version 2.01. It holds 56 reactions and 26 genes.

- CMP + 2 H+ + Plasmenylethanolamine ⇌ 1-Alkenyl-2-acylglycerol + CDP-ethanolamine(1-) in the cytosol. R07384, encoded by g.207068.CDS.1889. MetaNetX MNXR17268.
- N-Acetyl-beta-D-mannosaminyl-1,4-N-acetyl-D- glucosaminyldiphosphoundecaprenol + 45 CDPglycerol ⇌ 45 CMP + 45 H+ + Prenol-45n teichoic acid in the cytosol. CDP-glycerol polyglycerophosphate glycerophosphotransferase, encoded by g.207068.CDS.2698 and g.207068.CDS.108. MetaNetX MNXR28650.
- 45 D-alanine + 45 ATP + Prenol-45n teichoic acid → 45 AMP + 45 H2O + 45 Diphosphate + Prenol-45n teichoic acid-alanine substituted in the cytosol. D-alanine-polyphosphoribitol ligase, no gene assigned. MetaNetX MNXR28649.
- Peptidoglycan polymer (n-1 subunits) + Prenol-45n teichoic acid-alanine substituted ⇌ glycerol teichoic acid (n=45), linked, D-ala substituted + Undecaprenyl phosphate in the cytosol. Teichoic acid D-alanine substituted export, encoded by (g.207068.CDS.3866 or g.207068.CDS.948) and (g.207068.CDS.1460 or g.207068.CDS.3200). MetaNetX MNXR28654.
- UDP-N-acetyl-alpha-D-glucosamine(2-) + Undecaprenyl phosphate → UMP + Undecaprenyl diphospho N-acetyl-glucosamine in the cytosol. UDP-N-acetylglucosamine:undecaprenylphosphate N-acetylglucosamine -1-phosphate transferase (EC 2.7.8.33), no gene assigned. MetaNetX MNXR81467.
- H2O + 30 UDP-N-acetyl-D-galactosamine(2-) + 30 UDPglucose ⇌ minor teichoic acid (acetylgalactosamine glucose phosphate, n=30) + 30 UDP + 30 UMP in the cytosol. Minor teichoic acid synthesis (n=30), no gene assigned. MetaNetX MNXR84311.
- 45 UDP-N-acetyl-D-galactosamine(2-) + 45 UDP-D-glucuronate ⇌ 45 H+ + teichuronic acid (GlcA + GalNac, 45 repeating unit) + 45 UDP + 45 UMP in the cytosol. teichuronic acid n=45 unlinked GalNAc-GlcA repeated, encoded by unknown gene and g.207068.CDS.4294 and unknown genes. MetaNetX MNXR67395.
- UDP-N-acetylmuramoyl-L-alanyl-gamma-D-glutamyl-L-lysyl-D-alanyl-D-alanine + Undecaprenyl phosphate → Undecaprenyl-diphospho-N-acetylmuramoyl-L-alanyl-gamma-D-glutamyl-L-lysyl-D-alanyl-D-alanine + UMP in the cytosol. phospho-N-acetylmuramoyl-pentapeptide-transferase (gamma-glutamate) (EC 2.7.8.13), encoded by g.207068.CDS.1889. MetaNetX MNXR55822.
- Undecaprenyl-diphospho-N-acetylmuramoyl-L-alanyl-gamma-D-glutamyl-L-lysyl-D-alanyl-D-alanine + UDP-N-acetyl-alpha-D-glucosamine(2-) → H+ + Undecaprenyl-diphospho-N-acetylmuramoyl-(N-acetylglucosamine)-L-alanyl-gamma-D-glutamyl-L-lysyl-D-alanyl-D-alanine + UDP in the cytosol. UDP-N-acetylglucosamine-N-acetylmuramyl-(pentapeptide)pyrophosphoryl-undecaprenol N-acetylglucosamine transferase (EC 2.4.1.227), encoded by g.207068.CDS.1272. MetaNetX MNXR55984.
- ATP + Ammonium + Undecaprenyl-diphospho-N-acetylmuramoyl-(N-acetylglucosamine)-L-alanyl-gamma-D-glutamyl-L-lysyl-D-alanyl-D-alanine → ADP + H+ + phosphate + Undecaprenyl-diphospho-N-acetylmuramoyl-(N-acetylglucosamine)-L-alanyl-D-isoglutaminyl-L-lysyl-D-alanyl-D-alanine in the cytosol. glutamine synthetase (uaaGgla) (EC 6.3.1.2), encoded by g.207068.CDS.2394. MetaNetX MNXR83020.
- Undecaprenyl phosphate + UDP-N-acetylmuramoyl-L-alanyl-D-glutamyl-meso-2,6-diaminopimeloyl-D-alanyl-D-alanine → Undecaprenyl-diphospho-N-acetylmuramoyl-L-alanyl-D-glutamyl-meso-2,6-diaminopimeloyl-D-alanyl-D-alanine + UMP in the cytosol. phospho-N-acetylmuramoyl-pentapeptide-transferase (meso-2,6-diaminopimelate) (EC 2.7.8.13), encoded by g.207068.CDS.1889. MetaNetX MNXR4101.
- UDP-N-acetyl-alpha-D-glucosamine(2-) + Undecaprenyl-diphospho-N-acetylmuramoyl-L-alanyl-D-glutamyl-meso-2,6-diaminopimeloyl-D-alanyl-D-alanine → H+ + Undecaprenyl-diphospho-N-acetylmuramoyl-(N-acetylglucosamine)-L-ala-D-glu-meso-2,6-diaminopimeloyl-D-ala-D-ala + UDP in the cytosol. UDP-N-acetylglucosamine-N-acetylmuramyl-(pentapeptide)pyrophosphoryl-undecaprenol N-acetylglucosamine transferase (EC 2.4.1.227), encoded by g.207068.CDS.1272. MetaNetX MNXR55985.
- ATP + Ammonium + Undecaprenyl-diphospho-N-acetylmuramoyl-(N-acetylglucosamine)-L-ala-D-glu-meso-2,6-diaminopimeloyl-D-ala-D-ala → ADP + H+ + phosphate + Undecaprenyl-diphospho-N-acetylmuramoyl-(N-acetylglucosamine)-L-alanyl-D-glutaminyl-meso-2,6-diaminopimeloyl-D-alanyl-D-alanine in the cytosol. glutamine synthetase (uaagmda) (EC 6.3.1.2), encoded by g.207068.CDS.2394. MetaNetX MNXR83021.
- Peptidoglycan polymer (n-1 subunits) + H+ + Undecaprenyl-diphospho-N-acetylmuramoyl-(N-acetylglucosamine)-L-ala-D-glu-meso-2,6-diaminopimeloyl-D-ala-D-ala → Peptidoglycan polymer (n subunits) + CO2 + Undecaprenyl diphosphate in the cytosol. Peptidoglycan subunit synthesis, encoded by g.207068.CDS.3745. MetaNetX MNXR67415.
- H2O + Undecaprenyl diphosphate → H+ + phosphate + Undecaprenyl phosphate in the cytosol. undecaprenyl-diphosphatase (EC 3.6.1.27), encoded by g.207068.CDS.2809 or g.207068.CDS.3067. MetaNetX MNXR55989.
- Peptidoglycan polymer (n-1 subunits) + Prenol-45n teichoic acid-glucose substituted ⇌ glycerol teichoic acid (n=45), linked, glucose substituted + Undecaprenyl phosphate in the cytosol. Teichoic acid glucose substituted export, encoded by (g.207068.CDS.3200 or g.207068.CDS.1460) and (g.207068.CDS.3866 or g.207068.CDS.948). MetaNetX MNXR28653.
- Peptidoglycan polymer (n-1 subunits) + Prenol-45n teichoic acid ⇌ glycerol teichoic acid (n=45), linked, unsubstituted + Undecaprenyl phosphate in the cytosol. Teichoic acid unsubstituted export, encoded by (g.207068.CDS.3866 or g.207068.CDS.948) and (g.207068.CDS.3200 or g.207068.CDS.1460). MetaNetX MNXR28652.
- Prenol-45n teichoic acid + 45 UDPglucose ⇌ 45 H+ + Prenol-45n teichoic acid-glucose substituted + 45 UDP in the cytosol. Polyglycerol-phosphate alpha-glucosyltransferase, no gene assigned. MetaNetX MNXR80491.
- Ethanolamine → Acetaldehyde + Ammonium in the cytosol. Ethanolamine ammonia-lyase (EC 4.3.1.7), encoded by g.207068.CDS.2658. Rhea 15316; KEGG R00749; MetaNetX MNXR97968.
- Ethanolamine + phosphate → (2-Aminoethyl)phosphonate + Hydrogen peroxide in the cytosol. Ethanolamine phosphorylase (EC 4.99.1.-), encoded by g.207068.CDS.480. MetaNetX MNXR15609.
- Acetyl-CoA + D-Glucosamine 1-phosphate → N-Acetyl-D-glucosamine 1-phosphate + CoA + H+ in the cytosol. glucosamine-1-phosphate N-acetyltransferase (EC 2.3.1.157), encoded by g.207068.CDS.725 and unknown gene. MetaNetX MNXR2417.
- ATP + Ammonium + Undecaprenyl-diphospho-N-acetylmuramoyl-(N-acetylglucosamine)-L-alanyl-D-glutamyl-L-lysyl-D-alanyl-D-alanine → ADP + H+ + phosphate + Undecaprenyl-diphospho-N-acetylmuramoyl-(N-acetylglucosamine)-L-alanyl-D-glutaminyl-L-lysyl-D-alanyl-D-alanine in the cytosol. glutamine synthetase (uaaAgld) (EC 6.3.1.2), encoded by g.207068.CDS.2394. MetaNetX MNXR83019.
- Glycerol 3-phosphate + fa6coa,Iso-C16:0 CoA Isohexadecanoyl-CoA ⇌ 1-hexadecanoyl-sn-glycerol 3-phosphate + CoA in the cytosol. Hexadecanoyl(palmitoyl)-glycerol-3-phosphate O-acyltransferase, encoded by g.207068.CDS.944 and g.207068.CDS.869. MetaNetX MNXR80496.
- 1,2-Diisoheptadecanoyl-sn-glycerol + UDPglucose ⇌ H+ + Monoglucosyl-1,2 diisoheptadecanoylglycerol + UDP in the cytosol. isoheptadecanoyl-UDP-glucosyltransferase (monoglucosyl), no gene assigned. MetaNetX MNXR80528.
- Monoglucosyl-1,2 diisoheptadecanoylglycerol + UDPglucose ⇌ Diglucosyl-1,2 diisoheptadecanoylglycerol + H+ + UDP in the cytosol. isoheptadecanoyl-UDP-glucosyltransferase (diglucosyl), no gene assigned. MetaNetX MNXR80519.
- 24 CDPglycerol + Diglucosyl-1,2 diisoheptadecanoylglycerol ⇌ 24 CMP + 24 H+ + Isoheptadecanoyllipoteichoic acid (n=24), linked, unsubstituted in the cytosol. isoheptadecanoyl-lipoteichoic acid synthesis (n=24), linked, unsubstituted (EC 2.7.8.12), encoded by g.207068.CDS.2698. MetaNetX MNXR28749.
- Isoheptadecanoyllipoteichoic acid (n=24), linked, unsubstituted + 24 UDPglucose ⇌ 24 H+ + Isoheptadecanoyllipoteichoic acid (n=24), linked, glucose substituted + 24 UDP in the cytosol. Isoheptadecanoyl-lipoteichoic acid synthesis n=24 linked glucose substituted, no gene assigned. MetaNetX MNXR80537.
- 24 D-alanine + 24 ATP + Isoheptadecanoyllipoteichoic acid (n=24), linked, unsubstituted → 24 AMP + 24 H2O + Isoheptadecanoyllipoteichoic acid (n=24), linked, D-alanine substituted + 24 Diphosphate in the cytosol. Isoheptadecanoyl-lipoteichoic acid synthesis n=24 unlinked D-alanine substituted, no gene assigned. MetaNetX MNXR28776.
- Isoheptadecanoyllipoteichoic acid (n=24), linked, unsubstituted + 24 UDP-N-acetyl-alpha-D-glucosamine(2-) ⇌ 24 H+ + Isoheptadecanoyllipoteichoic acid (n=24), linked, N-acetyl-D-glucosamine + 24 UDP in the cytosol. isoheptadecanoyl-lipoteichoic acid synthesis (n=24), linked, N-acetylglucosamine substituted (EC 2.7.8.-), no gene assigned. MetaNetX MNXR67457.
- D-Glucosamine 1-phosphate ⇌ D-Glucosamine 6-phosphate in the cytosol. phosphoglucosamine mutase (EC 5.4.2.10), encoded by g.207068.CDS.2558. MetaNetX MNXR4183.
- Glycerol 3-phosphate + Stearoyl-CoA (n-C18:0CoA) → 1-octadecanoyl-sn-glycerol 3-phosphate + CoA in the cytosol. Stearoyl-glycerol-3-phosphate O-acyltransferase, encoded by g.207068.CDS.944 and g.207068.CDS.869. MetaNetX MNXR92341.
- 1,2-Diacyl-sn-glycerol (dioctadecanoyl, n-C18:0) + UDPglucose → H+ + Monoglucosyl-1,2 distearoylglycerol + UDP in the cytosol. Stearoyl-UDP-glucosyltransferase monoglucosyl, no gene assigned. MetaNetX MNXR94335.
- Monoglucosyl-1,2 distearoylglycerol + UDPglucose → Diglucosyl-1,2 distearoylglycerol + H+ + UDP in the cytosol. Stearoyl-UDP-glucosyltransferase diglucosyl, no gene assigned. MetaNetX MNXR80518.
- 24 CDPglycerol + Diglucosyl-1,2 distearoylglycerol ⇌ 24 CMP + 24 H+ + Stearoyllipoteichoic acid (n=24), linked, unsubstituted in the cytosol. stearoyl-lipoteichoic acid synthesis (n=24), linked, unsubstituted (EC 2.7.8.12), encoded by g.207068.CDS.2698. MetaNetX MNXR28748.
- Stearoyllipoteichoic acid (n=24), linked, unsubstituted + 24 UDPglucose ⇌ 24 H+ + Stearoyllipoteichoic acid (n=24), linked, glucose substituted + 24 UDP in the cytosol. Stearoyl-lipoteichoic acsd synthesis n=24 linked glucose substituted, no gene assigned. MetaNetX MNXR80536.
- 24 D-alanine + 24 ATP + Stearoyllipoteichoic acid (n=24), linked, unsubstituted → 24 AMP + 24 H2O + 24 Diphosphate + Stearoyllipoteichoic acid (n=24), linked, D-alanine substituted in the cytosol. Stearoyl-lipoteichoic acid synthesis n=24 unlinked D-alanine substituted, no gene assigned. MetaNetX MNXR28775.
- Stearoyllipoteichoic acid (n=24), linked, unsubstituted + 24 UDP-N-acetyl-alpha-D-glucosamine(2-) ⇌ 24 H+ + Stearoyllipoteichoic acid (n=24), linked, N-acetyl-D-glucosamine + 24 UDP in the cytosol. stearoyl-lipoteichoic acid synthesis (n=24), linked, N-acetylglucosamine substituted (EC 2.7.8.-), no gene assigned. MetaNetX MNXR67456.
- Glycerol 3-phosphate + Tetradecanoyl-CoA (n-C14:0CoA) ⇌ 1-tetradecanoyl-sn-glycerol 3-phosphate + CoA in the cytosol. Tetradecanoyl-CoA(myristoyl)-glycerol-3-phosphate O-acyltransferase, encoded by g.207068.CDS.869 and g.207068.CDS.944. MetaNetX MNXR28660.
- dTDP-4-dehydro-6-deoxy-alpha-D-glucose(2-) → dTDP-4-dehydro-6-deoxy-L-mannose(2-) in the cytosol. DTDP-4-Dehydrorhamnose 3, 5-Epimerase (EC 5.1.3.13), encoded by g.207068.CDS.1481. MetaNetX MNXR74752.
- 24 CDPglycerol + Diglucosyl-1,2 dimyristoylglycerol ⇌ 24 CMP + 24 H+ + Myristoyllipoteichoic acid (n=24), linked, unsubstituted in the cytosol. myristoyl-lipoteichoic acid synthesis (n=24), linked, unsubstituted (EC 2.7.8.12), encoded by g.207068.CDS.2698. MetaNetX MNXR28747.
- 24 CDPglycerol + Diglucosyl-1,2 dipalmitoylglycerol ⇌ 24 CMP + 24 H+ + Palmitoyllipoteichoic acid (n=24), linked, unsubstituted in the cytosol. palmitoyl-lipoteichoic acid synthesis (n=24), linked, unsubstituted (EC 2.7.8.12), encoded by g.207068.CDS.2698. MetaNetX MNXR28746.
- 24 CDPglycerol + Diglucosyl-1,2 dianteisopentadecanoylglycerol ⇌ Anteisopentadecanoyllipoteichoic acid (n=24), linked, unsubstituted + 24 CMP + 24 H+ in the cytosol. anteisopentadecanoyl-lipoteichoic acid synthesis (n=24), linked, unsubstituted (EC 2.7.8.12), encoded by g.207068.CDS.2698. MetaNetX MNXR28753.
- 24 CDPglycerol + Diglucosyl-1,2 dianteisoheptadecanoylglycerol ⇌ Anteisoheptadecanoyllipoteichoic acid (n=24), linked, unsubstituted + 24 CMP + 24 H+ in the cytosol. anteisoheptadecanoyl-lipoteichoic acid synthesis (n=24), linked, unsubstituted (EC 2.7.8.12), encoded by g.207068.CDS.2698. MetaNetX MNXR28750.
- Anteisoheptadecanoyllipoteichoic acid (n=24), linked, unsubstituted + 24 UDPglucose ⇌ Anteisoheptadecanoyllipoteichoic acid (n=24), linked, glucose substituted + 24 H+ + 24 UDP in the cytosol. Anteisoheptadecanoyl-lipoteichoic acid synthesis n=24 linked glucose substituted, no gene assigned. MetaNetX MNXR80538.
- Anteisoheptadecanoyllipoteichoic acid (n=24), linked, unsubstituted + 24 D-alanine + 24 ATP → Anteisoheptadecanoyllipoteichoic acid (n=24), linked, D-alanine substituted + 24 AMP + 24 H2O + 24 Diphosphate in the cytosol. Anteisoheptadecanoyl-lipoteichoic acid synthesis n=24 unlinked D-alanine substituted, no gene assigned. MetaNetX MNXR28777.
- Anteisoheptadecanoyllipoteichoic acid (n=24), linked, unsubstituted + 24 UDP-N-acetyl-alpha-D-glucosamine(2-) ⇌ Anteisoheptadecanoyllipoteichoic acid (n=24), linked, N-acetyl-D-glucosamine + 24 H+ + 24 UDP in the cytosol. anteisoheptadecanoyl-lipoteichoic acid synthesis (n=24), linked, N-acetylglucosamine substituted (EC 2.7.8.-), no gene assigned. MetaNetX MNXR67458.
- 24 CDPglycerol + Diglucosyl-1,2 diisotetradecanoylglycerol ⇌ 24 CMP + 24 H+ + Isotetradecanoyllipoteichoic acid (n=24), linked, unsubstituted in the cytosol. isotetradecanoyl-lipoteichoic acid synthesis (n=24), linked, unsubstituted (EC 2.7.8.12), encoded by g.207068.CDS.2698. MetaNetX MNXR28751.
- 24 CDPglycerol + Diglucosyl-1,2 diisopentadecanoylglycerol ⇌ 24 CMP + 24 H+ + Isopentadecanoyllipoteichoic acid (n=24), linked, unsubstituted in the cytosol. isopentadecanoyl-lipoteichoic acid synthesis (n=24), linked, unsubstituted (EC 2.7.8.12), encoded by g.207068.CDS.2698. MetaNetX MNXR28752.
- 24 CDPglycerol + Diglucosyl-1,2 diisohexadecanoylglycerol ⇌ 24 CMP + 24 H+ + Isohexadecanoyllipoteichoic acid (n=24), linked, unsubstituted in the cytosol. isohexadecanoyl-lipoteichoic acid synthesis (n=24), linked, unsubstituted (EC 2.7.8.12), encoded by g.207068.CDS.2698. MetaNetX MNXR28754.
- H+ + NADPH + UDP-N-acetyl-3-O-(1-carboxyvinyl)-D-glucosamine → NADP+ + UDP-N-acetylmuramate in the cytosol. UDP-N-acetylenolpyruvoylglucosamine reductase (EC 1.1.1.158), encoded by g.207068.CDS.2799. MetaNetX MNXR55988.
- L-alanine + ATP + UDP-N-acetylmuramate → ADP + H+ + phosphate + UDP-N-acetylmuramoyl-L-alanine in the cytosol. UDP-N-acetylmuramoyl-L-alanine synthetase (EC 6.3.2.8), encoded by g.207068.CDS.1888. MetaNetX MNXR55986.
- ATP + D-Glutamate + UDP-N-acetylmuramoyl-L-alanine → ADP + H+ + phosphate + UDP-N-acetylmuramoyl-L-alanyl-D-glutamate in the cytosol. UDP-N-acetylmuramoyl-L-alanyl-D-glutamate synthetase (EC 6.3.2.9), encoded by g.207068.CDS.1962. MetaNetX MNXR5205.
- meso-2,6-Diaminoheptanedioate + ATP + UDP-N-acetylmuramoyl-L-alanyl-D-glutamate → ADP + H+ + phosphate + UDP-N-acetylmuramoyl-L-alanyl-D-gamma-glutamyl-meso-2,6-diaminopimelate in the cytosol. UDP-N-acetylmuramoyl-L-alanyl-D-glutamyl-meso-2,6-diaminopimelate synthetase (EC 6.3.2.13), encoded by g.207068.CDS.1540. MetaNetX MNXR5186.
- D-Alanyl-D-alanine + ATP + UDP-N-acetylmuramoyl-L-alanyl-D-gamma-glutamyl-meso-2,6-diaminopimelate → ADP + H+ + phosphate + UDP-N-acetylmuramoyl-L-alanyl-D-glutamyl-meso-2,6-diaminopimeloyl-D-alanyl-D-alanine in the cytosol. UDP-N-acetylmuramoyl-L-alanyl-D-glutamyl-meso-2,6-diaminopimeloyl-D-alanyl-D-alanine synthetase (EC 6.3.2.15), encoded by g.207068.CDS.620. MetaNetX MNXR5251.
- Farnesyl diphosphate + 8 Isopentenyl diphosphate → 8 Diphosphate + Undecaprenyl diphosphate in the cytosol. Undecaprenyl diphosphate synthase (EC 2.5.1.31), no gene assigned. MetaNetX MNXR55990.
- 2-Octaprenyl-6-methoxy-1,4-benzoquinone + S-Adenosyl-L-methionine → 2-Octaprenyl-3-methyl-6-methoxy-1,4-benzoquinone + S-Adenosyl-L-homocysteine + H+ in the cytosol. URFGTT (EC 2.1.1.-), encoded by g.207068.CDS.2243. MetaNetX MNXR56039.